Pathway: Biosynthesis of amino acids - Thermus thermophilus HB8
KEGG pathway ttj01230
Organism: Thermus thermophilus HB8 (Prokaryotes > Bacteria > Deinococcota > Thermus)
Projected from a reference pathway through KEGG orthologs, so not all of it need apply to this organism.
Class: Pathway map

Valine/isoleucine biosynthesis, pyruvate => valine / 2-oxobutanoate => isoleucine (module M00019, complete in this genome)
(1) Pyruvate => (S)-2-Acetolactate. (S)-2-Acetolactate + CO2 <=> 2 Pyruvate (R00226, EC 2.2.1.6). Catalysed by acetolactate synthase I/II/III large subunit: TTHA1213; acetolactate synthase I/III small subunit: TTHA1212.
(2) (S)-2-Acetolactate <=> 3-Hydroxy-3-methyl-2-oxobutanoic acid (R05071, EC 1.1.1.86). Catalysed by ketol-acid reductoisomerase: TTHA1211.
(3) 3-Hydroxy-3-methyl-2-oxobutanoic acid => (R)-2,3-Dihydroxy-3-methylbutanoate. (R)-2,3-Dihydroxy-3-methylbutanoate + NADP+ <=> 3-Hydroxy-3-methyl-2-oxobutanoic acid + NADPH + H+ (R04440, EC 1.1.1.86). Catalysed by ketol-acid reductoisomerase: TTHA1211.
  Alternative to steps 2-3: (S)-2-Acetolactate => (R)-2,3-Dihydroxy-3-methylbutanoate. (R)-2,3-Dihydroxy-3-methylbutanoate + NADP+ <=> (S)-2-Acetolactate + NADPH + H+ (R04439, EC 1.1.1.86). Catalysed by ketol-acid reductoisomerase: TTHA1211.
(4) (R)-2,3-Dihydroxy-3-methylbutanoate => 3-Methyl-2-oxobutanoic acid. (R)-2,3-Dihydroxy-3-methylbutanoate <=> 3-Methyl-2-oxobutanoic acid + H2O (R04441, EC 4.2.1.9). Catalysed by dihydroxy-acid dehydratase: TTHA1234.
(5) 3-Methyl-2-oxobutanoic acid <=> L-Valine. L-Valine + 2-Oxoglutarate <=> 3-Methyl-2-oxobutanoic acid + L-Glutamate (R01214, EC 2.6.1.42). Catalysed by branched-chain amino acid aminotransferase: TTHA0124.
(6) New starting compound: 2-Oxobutanoate => (S)-2-Aceto-2-hydroxybutanoate. Pyruvate + 2-Oxobutanoate <=> (S)-2-Aceto-2-hydroxybutanoate + CO2 (R08648, EC 2.2.1.6). Catalysed by acetolactate synthase I/II/III large subunit: TTHA1213; acetolactate synthase I/III small subunit: TTHA1212.
(7) (S)-2-Aceto-2-hydroxybutanoate <=> (R)-3-Hydroxy-3-methyl-2-oxopentanoate (R05069, EC 1.1.1.86). Catalysed by ketol-acid reductoisomerase: TTHA1211.
(8) (R)-3-Hydroxy-3-methyl-2-oxopentanoate => (R)-2,3-Dihydroxy-3-methylpentanoate. (R)-2,3-Dihydroxy-3-methylpentanoate + NADP+ <=> (R)-3-Hydroxy-3-methyl-2-oxopentanoate + NADPH + H+ (R05068, EC 1.1.1.86). Catalysed by ketol-acid reductoisomerase: TTHA1211.
(9) (R)-2,3-Dihydroxy-3-methylpentanoate => (S)-3-Methyl-2-oxopentanoic acid. (R)-2,3-Dihydroxy-3-methylpentanoate <=> (S)-3-Methyl-2-oxopentanoic acid + H2O (R05070, EC 4.2.1.9). Catalysed by dihydroxy-acid dehydratase: TTHA1234.
(10) (S)-3-Methyl-2-oxopentanoic acid <=> L-Isoleucine. L-Isoleucine + 2-Oxoglutarate <=> (S)-3-Methyl-2-oxopentanoic acid + L-Glutamate (R02199, EC 2.6.1.42). Catalysed by branched-chain amino acid aminotransferase: TTHA0124.

Histidine biosynthesis, PRPP => histidine (module M00026, complete in this genome)
(1) 5-Phospho-alpha-D-ribose 1-diphosphate => 1-(5-Phospho-D-ribosyl)-ATP. 1-(5-Phospho-D-ribosyl)-ATP + Diphosphate <=> ATP + 5-Phospho-alpha-D-ribose 1-diphosphate (R01071, EC 2.4.2.17). Catalysed by ATP phosphoribosyltransferase: TTHA0128; ATP phosphoribosyltransferase regulatory subunit: TTHA0129.
(2) 1-(5-Phospho-D-ribosyl)-ATP => Phosphoribosyl-AMP. 1-(5-Phospho-D-ribosyl)-ATP + H2O <=> Phosphoribosyl-AMP + Diphosphate (R04035, EC 3.6.1.31). Catalysed by phosphoribosyl-AMP cyclohydrolase / phosphoribosyl-ATP pyrophosphohydrolase: TTHA1445.
(3) Phosphoribosyl-AMP => 5-(5-Phospho-D-ribosylaminoformimino)-1-(5-phosphoribosyl)-imidazole-4-carboxamide. Phosphoribosyl-AMP + H2O <=> 5-(5-Phospho-D-ribosylaminoformimino)-1-(5-phosphoribosyl)-imidazole-4-carboxamide (R04037, EC 3.5.4.19). Catalysed by phosphoribosyl-AMP cyclohydrolase / phosphoribosyl-ATP pyrophosphohydrolase: TTHA1445.
(4) 5-(5-Phospho-D-ribosylaminoformimino)-1-(5-phosphoribosyl)-imidazole-4-carboxamide <=> N-(5'-Phospho-D-1'-ribulosylformimino)-5-amino-1-(5''-phospho-D-ribosyl)-4-imidazolecarboxamide (R04640, EC 5.3.1.16). Catalysed by phosphoribosylformimino-5-aminoimidazole carboxamide ribotide isomerase: TTHA1165.
(5) N-(5'-Phospho-D-1'-ribulosylformimino)-5-amino-1-(5''-phospho-D-ribosyl)-4-imidazolecarboxamide => D-erythro-1-(Imidazol-4-yl)glycerol 3-phosphate. N-(5'-Phospho-D-1'-ribulosylformimino)-5-amino-1-(5''-phospho-D-ribosyl)-4-imidazolecarboxamide + L-Glutamine <=> D-erythro-1-(Imidazol-4-yl)glycerol 3-phosphate + 1-(5'-Phosphoribosyl)-5-amino-4-imidazolecarboxamide + L-Glutamate (R04558, EC 4.3.2.10). Catalysed by imidazole glycerol-phosphate synthase subunit HisF: TTHA1444; imidazole glycerol-phosphate synthase subunit HisH: TTHA0430.
(6) D-erythro-1-(Imidazol-4-yl)glycerol 3-phosphate => 3-(Imidazol-4-yl)-2-oxopropyl phosphate. D-erythro-1-(Imidazol-4-yl)glycerol 3-phosphate <=> 3-(Imidazol-4-yl)-2-oxopropyl phosphate + H2O (R03457, EC 4.2.1.19). Catalysed by imidazoleglycerol-phosphate dehydratase: TTHA0429.
(7) 3-(Imidazol-4-yl)-2-oxopropyl phosphate => L-Histidinol phosphate. L-Histidinol phosphate + 2-Oxoglutarate <=> 3-(Imidazol-4-yl)-2-oxopropyl phosphate + L-Glutamate (R03243, EC 2.6.1.9). Catalysed by histidinol-phosphate aminotransferase: TTHA0428, TTHB065.
(8) L-Histidinol phosphate => L-Histidinol. L-Histidinol phosphate + H2O <=> L-Histidinol + Orthophosphate (R03013, EC 3.1.3.15). Catalysed by histidinol-phosphatase (PHP family): TTHA0331.
(9) L-Histidinol => L-Histidinal. L-Histidinol + NAD+ <=> L-Histidinal + NADH + H+ (R03012, EC 1.1.1.23). Catalysed by histidinol dehydrogenase: TTHA0722.
(10) L-Histidinal => L-Histidine. L-Histidinal + H2O + NAD+ <=> L-Histidine + NADH + H+ (R01163, EC 1.1.1.23). Catalysed by histidinol dehydrogenase: TTHA0722.

Tryptophan biosynthesis, chorismate => tryptophan (module M00023, complete in this genome)
(1) Chorismate => Anthranilate. Chorismate + Ammonia <=> Anthranilate + Pyruvate + H2O (R00985, EC 4.1.3.27). Catalysed by anthranilate synthase component I: TTHA1844; anthranilate synthase component II: TTHA1843. Alternatively: Chorismate + L-Glutamine <=> Anthranilate + Pyruvate + L-Glutamate (R00986, EC 4.1.3.27). Catalysed by anthranilate synthase component I: TTHA1844; anthranilate synthase component II: TTHA1843.
(2) Anthranilate => N-(5-Phospho-D-ribosyl)anthranilate. N-(5-Phospho-D-ribosyl)anthranilate + Diphosphate <=> Anthranilate + 5-Phospho-alpha-D-ribose 1-diphosphate (R01073, EC 2.4.2.18). Catalysed by anthranilate phosphoribosyltransferase: TTHA1842.
(3) N-(5-Phospho-D-ribosyl)anthranilate <=> 1-(2-Carboxyphenylamino)-1-deoxy-D-ribulose 5-phosphate (R03509, EC 5.3.1.24). Catalysed by phosphoribosylanthranilate isomerase: TTHA0076.
(4) 1-(2-Carboxyphenylamino)-1-deoxy-D-ribulose 5-phosphate => Indoleglycerol phosphate. 1-(2-Carboxyphenylamino)-1-deoxy-D-ribulose 5-phosphate <=> Indoleglycerol phosphate + CO2 + H2O (R03508, EC 4.1.1.48). Catalysed by indole-3-glycerol phosphate synthase: TTHA1164.
(5) Indoleglycerol phosphate => L-Tryptophan. L-Serine + Indoleglycerol phosphate <=> L-Tryptophan + D-Glyceraldehyde 3-phosphate + H2O (R02722, EC 4.2.1.20). Catalysed by tryptophan synthase alpha chain: TTHA1094; tryptophan synthase beta chain: TTHA1095.

Glycolysis, core module involving three-carbon compounds (module M00002, complete in this genome)
(1) Glycerone phosphate <=> D-Glyceraldehyde 3-phosphate. D-Glyceraldehyde 3-phosphate <=> Glycerone phosphate (R01015, EC 5.3.1.1). Catalysed by triosephosphate isomerase (TIM): TTHA0947.
(2) D-Glyceraldehyde 3-phosphate <=> 3-Phospho-D-glyceroyl phosphate. D-Glyceraldehyde 3-phosphate + Orthophosphate + NAD+ <=> 3-Phospho-D-glyceroyl phosphate + NADH + H+ (R01061, EC 1.2.1.12). Catalysed by glyceraldehyde 3-phosphate dehydrogenase (phosphorylating): TTHA0905.
(3) 3-Phospho-D-glyceroyl phosphate <=> 3-Phospho-D-glycerate. ATP + 3-Phospho-D-glycerate <=> ADP + 3-Phospho-D-glyceroyl phosphate (R01512, EC 2.7.2.3). Catalysed by phosphoglycerate kinase: TTHA0906.
(4) 3-Phospho-D-glycerate <=> 2-Phospho-D-glycerate. 2-Phospho-D-glycerate <=> 3-Phospho-D-glycerate (R01518, EC 5.4.2.12). Catalysed by 2,3-bisphosphoglycerate-independent phosphoglycerate mutase: TTHA0116.
(5) 2-Phospho-D-glycerate <=> Phosphoenolpyruvate. 2-Phospho-D-glycerate <=> Phosphoenolpyruvate + H2O (R00658, EC 4.2.1.11). Catalysed by enolase 1/2/3: TTHA0002.
(6) Phosphoenolpyruvate => Pyruvate. ATP + Pyruvate <=> ADP + Phosphoenolpyruvate (R00200, EC 2.7.1.40). Catalysed by pyruvate kinase: TTHA0003.

Threonine biosynthesis, aspartate => homoserine => threonine (module M00018, complete in this genome)
(1) L-Aspartate => 4-Phospho-L-aspartate. ATP + L-Aspartate <=> ADP + 4-Phospho-L-aspartate (R00480, EC 2.7.2.4). Catalysed by aspartate kinase: TTHA0534.
(2) 4-Phospho-L-aspartate => L-Aspartate 4-semialdehyde. L-Aspartate 4-semialdehyde + Orthophosphate + NADP+ <=> 4-Phospho-L-aspartate + NADPH + H+ (R02291, EC 1.2.1.11). Catalysed by aspartate-semialdehyde dehydrogenase: TTHA0545.
(3) L-Aspartate 4-semialdehyde => L-Homoserine. L-Homoserine + NAD+ <=> L-Aspartate 4-semialdehyde + NADH + H+ (R01773, EC 1.1.1.3). Catalysed by homoserine dehydrogenase: TTHA0489. Alternatively: L-Homoserine + NADP+ <=> L-Aspartate 4-semialdehyde + NADPH + H+ (R01775, EC 1.1.1.3). Catalysed by homoserine dehydrogenase: TTHA0489.
(4) L-Homoserine => O-Phospho-L-homoserine. ATP + L-Homoserine <=> ADP + O-Phospho-L-homoserine (R01771, EC 2.7.1.39). Catalysed by homoserine kinase: TTHA1394.
(5) O-Phospho-L-homoserine => L-Threonine. O-Phospho-L-homoserine + H2O <=> L-Threonine + Orthophosphate (R01466, EC 4.2.3.1). Catalysed by threonine synthase: TTHA0491.

Lysine biosynthesis, mediated by LysW, 2-aminoadipate => lysine (module M00031, complete in this genome)
(1) L-2-Aminoadipate => LysW-gamma-L-alpha-aminoadipate. L-2-Aminoadipate + alpha-Aminoadipate carrier protein LysW + ATP <=> LysW-gamma-L-alpha-aminoadipate + ADP + Orthophosphate (R09775, EC 6.3.2.43). Catalysed by [lysine-biosynthesis-protein LysW]---L-2-aminoadipate ligase: TTHA1907.
(2) LysW-gamma-L-alpha-aminoadipate => LysW-gamma-L-alpha-aminoadipyl 6-phosphate. LysW-gamma-L-alpha-aminoadipate + ATP <=> LysW-gamma-L-alpha-aminoadipyl 6-phosphate + ADP (R09776, EC 2.7.2.17). Catalysed by [amino group carrier protein]-L-2-aminoadipate/L-glutamate 6-kinase: TTHA1903.
(3) LysW-gamma-L-alpha-aminoadipyl 6-phosphate => LysW-gamma-L-alpha-aminoadipate 6-semialdehyde. LysW-gamma-L-alpha-aminoadipyl 6-phosphate + NADPH + H+ <=> LysW-gamma-L-alpha-aminoadipate 6-semialdehyde + NADP+ + Orthophosphate (R09777, EC 1.2.1.103). Catalysed by [amino group carrier protein]-6-phospho-L-2-aminoadipate/5-phospho-L-glutamate reductase: TTHA1904.
(4) LysW-gamma-L-alpha-aminoadipate 6-semialdehyde => LysW-gamma-L-lysine. LysW-gamma-L-alpha-aminoadipate 6-semialdehyde + L-Glutamate <=> LysW-gamma-L-lysine + 2-Oxoglutarate (R09778, EC 2.6.1.118). Catalysed by [amino-group carrier protein]-gamma-(L-lysyl/L-ornithyl)-L-glutamate aminotransferase: TTHA1755.
(5) LysW-gamma-L-lysine => L-Lysine. LysW-gamma-L-lysine + H2O <=> L-Lysine + alpha-Aminoadipate carrier protein LysW (R09779, EC 3.5.1.130). Catalysed by [amino group carrier protein]-lysine/ornithine hydrolase: TTHA1757.

Lysine biosynthesis, 2-oxoglutarate => 2-oxoadipate (module M00433, complete in this genome)
(1) 2-Oxoglutarate + Acetyl-CoA => (R)-2-Hydroxybutane-1,2,4-tricarboxylate. Acetyl-CoA + H2O + 2-Oxoglutarate <=> (R)-2-Hydroxybutane-1,2,4-tricarboxylate + CoA (R00271, EC 2.3.3.14). Catalysed by homocitrate synthase: TTHA1914.
(2) (R)-2-Hydroxybutane-1,2,4-tricarboxylate => (Z)-But-1-ene-1,2,4-tricarboxylate. (R)-2-Hydroxybutane-1,2,4-tricarboxylate <=> (Z)-But-1-ene-1,2,4-tricarboxylate + H2O (R03444, EC 4.2.1.114). Catalysed by methanogen homoaconitase large subunit: TTHA1911; methanogen homoaconitase small subunit: TTHA1910.
(3) (Z)-But-1-ene-1,2,4-tricarboxylate => Homoisocitrate. Homoisocitrate <=> (Z)-But-1-ene-1,2,4-tricarboxylate + H2O (R04371, EC 4.2.1.114). Catalysed by methanogen homoaconitase large subunit: TTHA1911; methanogen homoaconitase small subunit: TTHA1910.
  Alternative to steps 2-3: (R)-2-Hydroxybutane-1,2,4-tricarboxylate <=> Homoisocitrate (R09720, EC 4.2.1.114). Catalysed by methanogen homoaconitase large subunit: TTHA1911; methanogen homoaconitase small subunit: TTHA1910.
(4) Homoisocitrate => 2-Oxoadipate. Homoisocitrate + NAD+ <=> 2-Oxoadipate + CO2 + NADH + H+ (R01934, EC 1.1.1.87). Catalysed by homoisocitrate dehydrogenase: TTHA1378.

Pentose phosphate pathway, non-oxidative phase, fructose-6P => ribose-5P (module M00007, complete in this genome)
(1) D-Fructose 6-phosphate + D-Glyceraldehyde 3-phosphate <=> D-Erythrose 4-phosphate + D-Xylulose 5-phosphate (R01067, EC 2.2.1.1). Catalysed by transketolase: TTHA0108.
(2) D-Erythrose 4-phosphate + D-Fructose 6-phosphate <=> Sedoheptulose 7-phosphate + D-Glyceraldehyde 3-phosphate. Sedoheptulose 7-phosphate + D-Glyceraldehyde 3-phosphate <=> D-Erythrose 4-phosphate + D-Fructose 6-phosphate (R08575, EC 2.2.1.2). Catalysed by transaldolase: TTHA1066.
(3) Sedoheptulose 7-phosphate + D-Glyceraldehyde 3-phosphate <=> D-Ribose 5-phosphate + D-Xylulose 5-phosphate (R01641, EC 2.2.1.1). Catalysed by transketolase: TTHA0108.
(4) D-Xylulose 5-phosphate <=> D-Ribulose 5-phosphate. D-Ribulose 5-phosphate <=> D-Xylulose 5-phosphate (R01529, EC 5.1.3.1). Catalysed by ribulose-phosphate 3-epimerase: TTHA0106.
(5) D-Ribulose 5-phosphate <=> D-Ribose 5-phosphate. D-Ribose 5-phosphate <=> D-Ribulose 5-phosphate (R01056, EC 5.3.1.6). Catalysed by ribose 5-phosphate isomerase A: TTHA1299.

Citrate cycle, first carbon oxidation, oxaloacetate => 2-oxoglutarate (module M00010, complete in this genome)
(1) Oxaloacetate + Acetyl-CoA => Citrate. Citrate + CoA <=> Acetyl-CoA + H2O + Oxaloacetate (R00351, EC 2.3.3.1, 2.3.3.5). Catalysed by citrate synthase: TTHA1343.
(2) Citrate => Isocitrate. Citrate <=> cis-Aconitate + H2O (R01325, EC 4.2.1.3). Catalysed by aconitate hydratase: TTHA0726. Then: Isocitrate <=> cis-Aconitate + H2O (R01900, EC 4.2.1.3). Catalysed by aconitate hydratase: TTHA0726. Alternatively: Citrate <=> Isocitrate (R01324, EC 4.2.1.3). Catalysed by aconitate hydratase: TTHA0726.
(3) Isocitrate => 2-Oxoglutarate. Isocitrate + NADP+ <=> Oxalosuccinate + NADPH + H+ (R01899, EC 1.1.1.42). Catalysed by isocitrate dehydrogenase: TTHA1535. Then: Oxalosuccinate <=> 2-Oxoglutarate + CO2 (R00268, EC 1.1.1.42). Catalysed by isocitrate dehydrogenase: TTHA1535. Alternatively: Isocitrate + NADP+ <=> 2-Oxoglutarate + CO2 + NADPH + H+ (R00267, EC 1.1.1.42). Catalysed by isocitrate dehydrogenase: TTHA1535.

Proline biosynthesis, glutamate => proline (module M00015, complete in this genome)
(1) L-Glutamate => L-Glutamyl 5-phosphate. ATP + L-Glutamate <=> ADP + L-Glutamyl 5-phosphate (R00239, EC 2.7.2.11). Catalysed by glutamate 5-kinase: TTHA1927.
(2) L-Glutamyl 5-phosphate => L-Glutamate 5-semialdehyde. L-Glutamate 5-semialdehyde + Orthophosphate + NADP+ <=> L-Glutamyl 5-phosphate + NADPH + H+ (R03313, EC 1.2.1.41). Catalysed by glutamate-5-semialdehyde dehydrogenase: TTHA1928.
(3) L-Glutamate 5-semialdehyde => (S)-1-Pyrroline-5-carboxylate. L-Glutamate 5-semialdehyde <=> (S)-1-Pyrroline-5-carboxylate + H2O (R03314). Non-enzymatic.
(4) (S)-1-Pyrroline-5-carboxylate => L-Proline. L-Proline + NADP+ <=> (S)-1-Pyrroline-5-carboxylate + NADPH + H+ (R01251, EC 1.5.1.2). Catalysed by pyrroline-5-carboxylate reductase: TTHA0852.

Arginine biosynthesis, ornithine => arginine (module M00844, complete in this genome)
(1) Carbamoyl phosphate + L-Ornithine => L-Citrulline. Carbamoyl phosphate + L-Ornithine <=> Orthophosphate + L-Citrulline (R01398, EC 2.1.3.3). Catalysed by ornithine carbamoyltransferase: TTHA1199.
(2) L-Citrulline + L-Aspartate => N-(L-Arginino)succinate. ATP + L-Citrulline + L-Aspartate <=> AMP + Diphosphate + N-(L-Arginino)succinate (R01954, EC 6.3.4.5). Catalysed by argininosuccinate synthase: TTHA0284.
(3) N-(L-Arginino)succinate => L-Arginine + Fumarate. N-(L-Arginino)succinate <=> Fumarate + L-Arginine (R01086, EC 4.3.2.1). Catalysed by argininosuccinate lyase: TTHA0283.

Methionine biosynthesis, aspartate => homoserine => methionine (module M00017, partly present)
(1) L-Aspartate => 4-Phospho-L-aspartate. Reaction R00480 (TTHA0534), as in step 1 of module M00018.
(2) 4-Phospho-L-aspartate => L-Aspartate 4-semialdehyde. Reaction R02291 (TTHA0545), as in step 2 of module M00018.
(3) L-Aspartate 4-semialdehyde => L-Homoserine. Reaction R01773 (TTHA0489), as in step 3 of module M00018. Alternatively: Reaction R01775 (TTHA0489), as in step 3 of module M00018.
(4) L-Homoserine => O-Succinyl-L-homoserine. Succinyl-CoA + L-Homoserine <=> CoA + O-Succinyl-L-homoserine (R01777, EC 2.3.1.46). Catalysed by homoserine O-acetyltransferase/O-succinyltransferase: TTHA0759.
(5) O-Succinyl-L-homoserine => L-Cystathionine. Reaction R03260. No gene is listed for this step.
(6) From the product of step 3: L-Homoserine => O-Phospho-L-homoserine. Reaction R01771 (TTHA1394), as in step 4 of module M00018.
(7) O-Phospho-L-homoserine => L-Cystathionine. Reaction R13363. No gene is listed for this step.
(8) L-Cystathionine => L-Homocysteine. L-Cystathionine + H2O <=> L-Homocysteine + Ammonia + Pyruvate (R01286, EC 4.4.1.13). Catalysed by cysteine-S-conjugate beta-lyase: TTHA1620.
(9) L-Homocysteine => L-Methionine. 5-Methyltetrahydrofolate + L-Homocysteine <=> Tetrahydrofolate + L-Methionine (R00946, EC 2.1.1.13). Catalysed by 5-methyltetrahydrofolate--homocysteine methyltransferase: TTHA0618.

Shikimate pathway, phosphoenolpyruvate + erythrose-4P => chorismate (module M00022, partly present)
(1) Phosphoenolpyruvate + D-Erythrose 4-phosphate => 2-Dehydro-3-deoxy-D-arabino-heptonate 7-phosphate. Phosphoenolpyruvate + D-Erythrose 4-phosphate + H2O <=> 2-Dehydro-3-deoxy-D-arabino-heptonate 7-phosphate + Orthophosphate (R01826, EC 2.5.1.54). Catalysed by 3-deoxy-7-phosphoheptulonate synthase: TTHA0800; 3-deoxy-7-phosphoheptulonate synthase / chorismate mutase: TTHA0388.
(2) 2-Dehydro-3-deoxy-D-arabino-heptonate 7-phosphate => 3-Dehydroquinate. 2-Dehydro-3-deoxy-D-arabino-heptonate 7-phosphate <=> 3-Dehydroquinate + Orthophosphate (R03083, EC 4.2.3.4). Catalysed by 3-dehydroquinate synthase: TTHA1386.
(3) 3-Dehydroquinate => 3-Dehydroshikimate. 3-Dehydroquinate <=> 3-Dehydroshikimate + H2O (R03084, EC 4.2.1.10). Catalysed by 3-dehydroquinate dehydratase II: TTHA1354.
(4) 3-Dehydroshikimate => Shikimate. Reaction R02413. No gene is listed for this step.
(5) Shikimate => Shikimate 3-phosphate. ATP + Shikimate <=> ADP + Shikimate 3-phosphate (R02412, EC 2.7.1.71). Catalysed by shikimate kinase: TTHA1385.
(6) Shikimate 3-phosphate => 5-O-(1-Carboxyvinyl)-3-phosphoshikimate. Phosphoenolpyruvate + Shikimate 3-phosphate <=> Orthophosphate + 5-O-(1-Carboxyvinyl)-3-phosphoshikimate (R03460, EC 2.5.1.19). Catalysed by 3-phosphoshikimate 1-carboxyvinyltransferase: TTHA0457.
(7) 5-O-(1-Carboxyvinyl)-3-phosphoshikimate => Chorismate. 5-O-(1-Carboxyvinyl)-3-phosphoshikimate <=> Chorismate + Orthophosphate (R01714, EC 4.2.3.5). Catalysed by chorismate synthase: TTHA0873, TTHA1384.

Ornithine biosynthesis, glutamate => ornithine (module M00028, partly present)
(1) L-Glutamate => N-Acetyl-L-glutamate. Acetyl-CoA + L-Glutamate <=> CoA + N-Acetyl-L-glutamate (R00259, EC 2.3.1.1). Catalysed by amino-acid N-acetyltransferase: TTHA0282; glutamate N-acetyltransferase / amino-acid N-acetyltransferase: TTHA1196.
(2) N-Acetyl-L-glutamate => N-Acetyl-L-glutamate 5-phosphate. ATP + N-Acetyl-L-glutamate <=> ADP + N-Acetyl-L-glutamate 5-phosphate (R02649, EC 2.7.2.8). Catalysed by acetylglutamate kinase: TTHA1950.
(3) N-Acetyl-L-glutamate 5-phosphate => N-Acetyl-L-glutamate 5-semialdehyde. N-Acetyl-L-glutamate 5-semialdehyde + Orthophosphate + NADP+ <=> N-Acetyl-L-glutamate 5-phosphate + NADPH + H+ (R03443, EC 1.2.1.38). Catalysed by N-acetyl-gamma-glutamyl-phosphate reductase: TTHA1197.
(4) N-Acetyl-L-glutamate 5-semialdehyde => N-Acetylornithine. Reaction R02283. No gene is listed for this step.
(5) N-Acetylornithine => L-Ornithine. N-Acetylornithine + L-Glutamate <=> L-Ornithine + N-Acetyl-L-glutamate (R02282, EC 2.3.1.35). Catalysed by glutamate N-acetyltransferase / amino-acid N-acetyltransferase: TTHA1196.

Ornithine biosynthesis, mediated by LysW, glutamate => ornithine (module M00763, partly present)
(1) L-Glutamate => LysW-L-glutamate. Reaction R10929. No gene is listed for this step.
(2) LysW-L-glutamate => LysW-L-glutamyl 5-phosphate. LysW-L-glutamate + ATP <=> LysW-L-glutamyl 5-phosphate + ADP (R10930, EC 2.7.2.19). Catalysed by [amino group carrier protein]-L-2-aminoadipate/L-glutamate 6-kinase: TTHA1903.
(3) LysW-L-glutamyl 5-phosphate => LysW-L-glutamate 5-semialdehyde. LysW-L-glutamyl 5-phosphate + NADPH + H+ <=> LysW-L-glutamate 5-semialdehyde + NADP+ + Orthophosphate (R10931, EC 1.2.1.106). Catalysed by [amino group carrier protein]-6-phospho-L-2-aminoadipate/5-phospho-L-glutamate reductase: TTHA1904.
(4) LysW-L-glutamate 5-semialdehyde => LysW-L-ornithine. LysW-L-glutamate 5-semialdehyde + L-Glutamate <=> LysW-L-ornithine + 2-Oxoglutarate (R10932, EC 2.6.1.-). Catalysed by [amino-group carrier protein]-gamma-(L-lysyl/L-ornithyl)-L-glutamate aminotransferase: TTHA1755.
(5) LysW-L-ornithine => L-Ornithine. LysW-L-ornithine + H2O <=> L-Ornithine + alpha-Aminoadipate carrier protein LysW (R10933, EC 3.5.1.132). Catalysed by [amino group carrier protein]-lysine/ornithine hydrolase: TTHA1757.

Phenylalanine biosynthesis, chorismate => phenylpyruvate => phenylalanine (module M00024, partly present)
(1) Chorismate <=> Prephenate (R01715, EC 5.4.99.5). Catalysed by chorismate mutase: TTHA0868; 3-deoxy-7-phosphoheptulonate synthase / chorismate mutase: TTHA0388.
(2) Prephenate => Phenylpyruvate. Prephenate <=> Phenylpyruvate + H2O + CO2 (R01373, EC 4.2.1.51). Catalysed by prephenate dehydratase: TTHA1104.
(3) Phenylpyruvate => L-Phenylalanine. L-Phenylalanine + 2-Oxoglutarate <=> Phenylpyruvate + L-Glutamate (R00694, EC 2.6.1.1, 2.6.1.9). Catalysed by aspartate aminotransferase: TTHA0046; histidinol-phosphate aminotransferase: TTHA0428, TTHB065.

Tyrosine biosynthesis, chorismate => HPP => tyrosine (module M00025, partly present)
(1) Chorismate => Prephenate. Reaction R01715 (TTHA0868, TTHA0388), as in step 1 of module M00024.
(2) Prephenate => 3-(4-Hydroxyphenyl)pyruvate. Prephenate + NAD+ <=> 3-(4-Hydroxyphenyl)pyruvate + CO2 + NADH + H+ (R01728, EC 1.3.1.12). Catalysed by prephenate dehydrogenase: TTHA0799.
(3) 3-(4-Hydroxyphenyl)pyruvate => L-Tyrosine. L-Tyrosine + 2-Oxoglutarate <=> 3-(4-Hydroxyphenyl)pyruvate + L-Glutamate (R00734, EC 2.6.1.1, 2.6.1.9). Catalysed by aspartate aminotransferase: TTHA0046; histidinol-phosphate aminotransferase: TTHA0428, TTHB065.

Isoleucine biosynthesis, pyruvate => 2-oxobutanoate (module M00535, partly present)
(1) Pyruvate => (R)-2-Methylmalate. Reaction R07399. No gene is listed for this step.
(2) (R)-2-Methylmalate => 2-Methylmaleate. (R)-2-Methylmalate <=> 2-Methylmaleate + H2O (R03896, EC 4.2.1.35). Catalysed by 3-isopropylmalate/(R)-2-methylmalate dehydratase large subunit: TTHA1228; 3-isopropylmalate/(R)-2-methylmalate dehydratase small subunit: TTHA1229.
(3) 2-Methylmaleate => D-erythro-3-Methylmalate. 2-Methylmaleate + H2O <=> D-erythro-3-Methylmalate (R03898, EC 4.2.1.35). Catalysed by 3-isopropylmalate/(R)-2-methylmalate dehydratase large subunit: TTHA1228; 3-isopropylmalate/(R)-2-methylmalate dehydratase small subunit: TTHA1229.
(4) D-erythro-3-Methylmalate => 2-Oxobutanoate. 2-Oxobutanoate + CO2 + NADH + H+ <=> D-erythro-3-Methylmalate + NAD+ (R00994, EC 1.1.1.85). Catalysed by 3-isopropylmalate dehydrogenase: TTHA1230.

Cysteine biosynthesis, methionine => cysteine (module M00609, partly present)
(1) L-Methionine => S-Adenosyl-L-methionine. Orthophosphate + Diphosphate + S-Adenosyl-L-methionine <=> ATP + L-Methionine + H2O (R00177, EC 2.5.1.6). Catalysed by S-adenosylmethionine synthetase: TTHA1642.
(2) S-Adenosyl-L-methionine => S-Adenosyl-L-homocysteine. Reaction R10404. No gene is listed for this step.
(3) S-Adenosyl-L-homocysteine => S-Ribosyl-L-homocysteine. S-Adenosyl-L-homocysteine + H2O <=> S-Ribosyl-L-homocysteine + Adenine (R00194, EC 3.2.2.9). Catalysed by adenosylhomocysteine nucleosidase: TTHA1550.
(4) S-Ribosyl-L-homocysteine => L-Homocysteine. S-Ribosyl-L-homocysteine <=> (S)-4,5-Dihydroxypentane-2,3-dione + L-Homocysteine (R01291, EC 4.4.1.21). Catalysed by S-ribosylhomocysteine lyase: TTHA1551.
(5) L-Homocysteine => L-Cystathionine. Reaction R10305. No gene is listed for this step.
(6) L-Cystathionine => L-Cysteine. Reaction R01001. No gene is listed for this step.

Serine biosynthesis, glycerate-3P => serine (module M00020, partly present)
(1) 3-Phospho-D-glycerate <=> 3-Phosphonooxypyruvate. 3-Phospho-D-glycerate + NAD+ <=> 3-Phosphonooxypyruvate + NADH + H+ (R01513, EC 1.1.1.95). Catalysed by D-3-phosphoglycerate dehydrogenase / 2-oxoglutarate reductase: TTHA0952.
(2) 3-Phosphonooxypyruvate <=> O-Phospho-L-serine. Reaction R04173. No gene is listed for this step.
(3) O-Phospho-L-serine => L-Serine. O-Phospho-L-serine + H2O <=> L-Serine + Orthophosphate (R00582, EC 3.1.3.3). Catalysed by phosphoserine phosphatase: TTHA0292.

Formaldehyde assimilation, ribulose monophosphate pathway (module M00345, partly present)
(1) D-Ribulose 5-phosphate + Formaldehyde <=> D-arabino-Hex-3-ulose 6-phosphate. Reaction R05338. No gene is listed for this step.
(2) D-arabino-Hex-3-ulose 6-phosphate <=> D-Fructose 6-phosphate. Reaction R05339. No gene is listed for this step.
(3) D-Fructose 6-phosphate <=> D-Fructose 1,6-bisphosphate. ATP + D-Fructose 6-phosphate <=> ADP + D-Fructose 1,6-bisphosphate (R00756, EC 2.7.1.11). Catalysed by 6-phosphofructokinase 1: TTHA1962.
(4) D-Fructose 1,6-bisphosphate <=> D-Glyceraldehyde 3-phosphate. D-Fructose 1,6-bisphosphate <=> Glycerone phosphate + D-Glyceraldehyde 3-phosphate (R01068, EC 4.1.2.13). Catalysed by fructose 1,6-bisphosphate aldolase/phosphatase: TTHA0980; fructose-bisphosphate aldolase, class II: TTHA1773.

Further reactions
  L-Aspartate 4-semialdehyde => (2S,4S)-4-Hydroxy-2,3,4,5-tetrahydrodipicolinate. L-Aspartate 4-semialdehyde + Pyruvate <=> (2S,4S)-4-Hydroxy-2,3,4,5-tetrahydrodipicolinate + H2O (R10147, EC 4.3.3.7). Catalysed by 4-hydroxy-tetrahydrodipicolinate synthase: TTHA0957.
  N-Succinyl-2-L-amino-6-oxoheptanedioate => N-Succinyl-LL-2,6-diaminoheptanedioate. N-Succinyl-LL-2,6-diaminoheptanedioate + 2-Oxoglutarate <=> N-Succinyl-2-L-amino-6-oxoheptanedioate + L-Glutamate (R04475, EC 2.6.1.17). Catalysed by N-succinyldiaminopimelate aminotransferase: TTHA0940.
  L-Threonine => 2-Oxobutanoate. L-Threonine <=> 2-Oxobutanoate + Ammonia (R00996, EC 4.3.1.19). Catalysed by threonine dehydratase: TTHA0279.
  L-Arginine => L-Ornithine + Urea. L-Arginine + H2O <=> L-Ornithine + Urea (R00551, EC 3.5.3.1). Catalysed by arginase: TTHA1496.
  L-Arogenate => L-Phenylalanine. L-Arogenate <=> L-Phenylalanine + H2O + CO2 (R00691, EC 4.2.1.51). Catalysed by prephenate dehydratase: TTHA1104.
  O-Acetyl-L-serine + Hydrogen sulfide => L-Cysteine. O-Acetyl-L-serine + Hydrogen sulfide <=> L-Cysteine + Acetate (R00897, EC 2.5.1.47). Catalysed by cysteine synthase: TTHA0347.
  D-Ribose 5-phosphate => 5-Phospho-alpha-D-ribose 1-diphosphate. ATP + D-Ribose 5-phosphate <=> AMP + 5-Phospho-alpha-D-ribose 1-diphosphate (R01049, EC 2.7.6.1). Catalysed by ribose-phosphate pyrophosphokinase: TTHA1549, TTHA1637.
  3-Methyl-2-oxobutanoic acid => alpha-Isopropylmalate. alpha-Isopropylmalate + CoA <=> Acetyl-CoA + 3-Methyl-2-oxobutanoic acid + H2O (R01213, EC 2.3.3.13). Catalysed by 2-isopropylmalate synthase: TTHA1208, TTHA1210.
  alpha-Isopropylmalate => (2R,3S)-3-Isopropylmalate. (2R,3S)-3-Isopropylmalate <=> alpha-Isopropylmalate (R10170, EC 4.2.1.33). Catalysed by 3-isopropylmalate/(R)-2-methylmalate dehydratase large subunit: TTHA1228; 3-isopropylmalate/(R)-2-methylmalate dehydratase small subunit: TTHA1229.
  (2R,3S)-3-Isopropylmalate => 4-Methyl-2-oxopentanoate. (2R,3S)-3-Isopropylmalate + NAD+ <=> 4-Methyl-2-oxopentanoate + CO2 + NADH + H+ (R10052, EC 1.1.1.85). Catalysed by 3-isopropylmalate dehydrogenase: TTHA1230.
  L-Aspartate <=> Oxaloacetate. L-Aspartate + 2-Oxoglutarate <=> Oxaloacetate + L-Glutamate (R00355, EC 2.6.1.1). Catalysed by aspartate aminotransferase: TTHA0046.
  L-Glutamate => L-Glutamine. ATP + L-Glutamate + Ammonia <=> ADP + Orthophosphate + L-Glutamine (R00253, EC 6.3.1.2). Catalysed by glutamine synthetase: TTHA1329.
  L-Glutamine => L-Glutamate. 2 L-Glutamate + NADP+ <=> L-Glutamine + 2-Oxoglutarate + NADPH + H+ (R00114, EC 1.4.1.13). Catalysed by glutamate synthase (NADPH) large chain: TTHA1468.
  L-Threonine <=> Glycine. L-Threonine <=> Glycine + Acetaldehyde (R00751, EC 4.1.2.48). Catalysed by threonine aldolase: TTHA0753.
  Glycine <=> L-Serine. 5,10-Methylenetetrahydrofolate + Glycine + H2O <=> Tetrahydrofolate + L-Serine (R00945, EC 2.1.2.1). Catalysed by glycine hydroxymethyltransferase: TTHA1524.
  L-Serine => Pyruvate. L-Serine <=> Pyruvate + Ammonia (R00220, EC 4.3.1.17, 4.3.1.19). Catalysed by L-serine dehydratase: TTHA0739, TTHA1029; threonine dehydratase: TTHA0279.
  (S)-1-Pyrroline-5-carboxylate => L-Proline. L-Proline + NAD+ <=> (S)-1-Pyrroline-5-carboxylate + NADH + H+ (R01248, EC 1.5.1.2). Catalysed by pyrroline-5-carboxylate reductase: TTHA0852.
  O-Phospho-L-serine => L-Cysteine. O-Phospho-L-serine + Hydrogen sulfide <=> L-Cysteine + Orthophosphate (R07274, EC 2.5.1.47). Catalysed by cysteine synthase: TTHA0347.
  L-Histidinol => L-Histidine. L-Histidinol + 2 NAD+ + H2O <=> L-Histidine + 2 NADH + 2 H+ (R01158, EC 1.1.1.23). Catalysed by histidinol dehydrogenase: TTHA0722.
  L-Leucine <=> 4-Methyl-2-oxopentanoate. L-Leucine + 2-Oxoglutarate <=> 4-Methyl-2-oxopentanoate + L-Glutamate (R01090, EC 2.6.1.42). Catalysed by branched-chain amino acid aminotransferase: TTHA0124.

Modules complete in this genome
  Valine/isoleucine biosynthesis, pyruvate => valine / 2-oxobutanoate => isoleucine (M00019)
  Tryptophan biosynthesis, chorismate => tryptophan (M00023)
  Histidine biosynthesis, PRPP => histidine (M00026)
  Lysine biosynthesis, mediated by LysW, 2-aminoadipate => lysine (M00031)
  Citrate cycle, first carbon oxidation, oxaloacetate => 2-oxoglutarate (M00010)
  Glycolysis, core module involving three-carbon compounds (M00002)
  PRPP biosynthesis, ribose-5P => PRPP (M00005)
  Lysine biosynthesis, 2-oxoglutarate => 2-oxoadipate (M00433)
  Pentose phosphate pathway, non-oxidative phase, fructose-6P => ribose-5P (M00007)
  Proline biosynthesis, glutamate => proline (M00015)
  Threonine biosynthesis, aspartate => homoserine => threonine (M00018)
  Isoleucine biosynthesis, threonine => 2-oxobutanoate => isoleucine (M00570)
  Leucine biosynthesis, 2-oxoisovalerate => 2-oxoisocaproate (M00432)
  Arginine biosynthesis, ornithine => arginine (M00844)
